One subsystem of matlab (LabFisUFV/lista-GEM), a genome-scale metabolic model of an organism or community that the file does not name: 6 reactions and 17 genes.
The model file names no subsystems; reactions are grouped by the subsystem or pathway that their identifiers have in BiGG, VMH, KEGG or MetaCyc, so a group may be only a fragment of its pathway.

1. 1,3-beta-glucan synthase, EC 2.4.1.34
   UDP-D-glucose [cytoplasm] => (1->3)-beta-D-glucan [cell envelope] + H+ [cytoplasm] + UDP [cytoplasm]
   Genes: ODQ71533.1
   Note: Included by getModelFromHomology

2. catalase, EC 1.11.1.6
   2 hydrogen peroxide => 2 H2O + oxygen  (cytoplasm)
   Genes: ODQ71374.1 or ODQ72377.1 or ODQ73170.1
   Note: Included by getModelFromHomology

3. catalase, EC 1.11.1.6
   2 hydrogen peroxide => 2 H2O + oxygen  (peroxisome)
   Genes: ODQ71374.1 or ODQ72377.1 or ODQ73170.1 or ODQ73170.1
   Note: Included by getModelFromHomology

4. glycerol-3-phosphate dehydrogenase (NAD), EC 1.1.1.8
   dihydroxyacetone phosphate + H+ + NADH => glycerol 3-phosphate + NAD  (cytoplasm)
   Genes: ODQ74980.1 or ODQ74980.1
   Note: Included by getModelFromHomology

5. glycerol-3-phosphate dehydrogenase (NAD), EC 1.1.1.8
   dihydroxyacetone phosphate + H+ + NADH => glycerol 3-phosphate + NAD  (mitochondrion)
   Genes: ODQ74980.1 or ODQ74980.1
   Note: Included by getModelFromHomology

6. L-lactaldehyde:NADP+ 1-oxidoreductase, EC 1.1.1.-, 1.1.1.21, 1.1.1.265, 1.1.1.283
   H+ + methylglyoxal + NADPH => (S)-lactaldehyde + NADP(+)  (cytoplasm)
   Genes: ODQ69053.1 or ODQ70211.1 or ODQ70901.1 or ODQ71493.1 or ODQ71580.1 or ODQ73518.1 or ODQ74579.1 or ODQ75295.1 or ODQ76080.1 or ODQ69632.1 or ODQ76344.1 or ODQ68886.1 or ODQ70211.1 or ODQ70901.1 or ODQ71493.1 or ODQ73518.1 or ODQ75295.1 or ODQ76080.1
   Note: Included by getModelFromHomology

Genes: ODQ71533.1, ODQ71374.1, ODQ72377.1, ODQ73170.1, ODQ74980.1, ODQ69053.1, ODQ70211.1, ODQ70901.1, ODQ71493.1, ODQ71580.1, ODQ73518.1, ODQ74579.1, ODQ75295.1, ODQ76080.1, ODQ69632.1, ODQ76344.1, ODQ68886.1

Subsystem: MAPK signaling pathway - yeast